SRR9206332.asm1 (Gibbons-Lab/2021_microbiome_course_data): Murein Biosynthesis
Organism: an organism or community that the file does not name
9 reactions and 5 genes.
The model file names no subsystems; reactions are grouped by the subsystem or pathway that their identifiers have in BiGG, VMH, KEGG or MetaCyc, so a group may be only a fragment of its pathway.

- H2O + Two linked disacharide pentapeptide and tetrapeptide murein units (uncrosslinked, middle of chain) -> D-Alanine + Two linked disacharide tetrapeptide murein units (uncrosslinked, middle of chain) in the periplasm. Murein D,D-carboxypeptidase (murein5p4p) (periplasm) (EC 3.4.16.4), no gene assigned.
- 2 Undecaprenyl-diphospho-N-acetylmuramoyl-(N-acetylglucosamine)-L-ala-D-glu-meso-2,6-diaminopimeloyl-D-ala-D-ala [cytosol] -> 2 H+ [cytosol] + Two linked disacharide pentapeptide murein units (uncrosslinked, middle of chain) [periplasm] + 2 Undecaprenyl diphosphate [cytosol]. Murein polymerizing transglycosylase, encoded by k141_14_268 or k141_3_215 or k141_68_40 or (k141_14_268 and k141_3_215) or (k141_3_215 and k141_68_40).
- Two linked disacharide pentapeptide murein units (uncrosslinked, middle of chain) -> D-Alanine + Two disacharide linked murein units, pentapeptide crosslinked tetrapeptide (A2pm->D-ala) (middle of chain) in the periplasm. Murein crosslinking transpeptidase 1A:(A2pm->D-ala) (periplasm), encoded by k141_14_268 or k141_29_133 or k141_3_216 or (k141_14_268 and k141_29_133).
- H2O + Two disacharide linked murein units, pentapeptide crosslinked tetrapeptide (A2pm->D-ala) (middle of chain) -> D-Alanyl-D-alanine + Two disacharide linked murein units, tripeptide crosslinked tetrapeptide (A2pm->D-ala) (middle of chain) in the periplasm. Murein L,D-carboxypeptidase (murein5px4p) (periplasm) (EC 3.4.17.13), no gene assigned.
- Two linked disacharide pentapeptide murein units (uncrosslinked, middle of chain) -> D-Alanyl-D-alanine + Two disacharide linked murein units, pentapeptide corsslinked tripeptide (A2pm->A2pm) (middle of chain) in the periplasm. Murein crosslinking transpeptidase 1B:(A2pm->A2pm) (periplasm), encoded by k141_14_268 or k141_29_133 or k141_3_216.
- H2O + Two disacharide linked murein units, pentapeptide corsslinked tripeptide (A2pm->A2pm) (middle of chain) -> D-Alanyl-D-alanine + Two disacharide linked murein units, tripeptide crosslinked tripeptide (A2pm->A2pm) (middle of chain) in the periplasm. Murein L,D-carboxypeptidase (murein5px3p) (periplasm) (EC 3.4.17.13), no gene assigned.
- Two linked disacharide pentapeptide murein units (uncrosslinked, middle of chain) [periplasm] + Undecaprenyl-diphospho-N-acetylmuramoyl-(N-acetylglucosamine)-L-ala-D-glu-meso-2,6-diaminopimeloyl-D-ala-D-ala [cytosol] -> H+ [cytosol] + Three linked disacharide pentapeptide murein units (uncrosslinked, middle of chain) [periplasm] + Undecaprenyl diphosphate [cytosol]. Murein polymerizing transglycosylase 2 (three linked units), encoded by k141_14_268 or k141_3_215 or k141_68_40 or (k141_14_268 and k141_3_215) or (k141_3_215 and k141_68_40).
- Three linked disacharide pentapeptide murein units (uncrosslinked, middle of chain) -> 2 D-Alanine + Three disacharide linked murein units (pentapeptide crosslinked tetrapeptide (A2pm->D-ala) tetrapeptide corsslinked tetrapeptide (A2pm->D-ala)) (middle of chain) in the periplasm. Murein crosslinking transpeptidase 1A:(A2pm->D-ala) (periplasm), encoded by k141_14_268 or k141_29_133 or k141_3_216 or (k141_14_268 and k141_29_133).
- H2O + Three disacharide linked murein units (pentapeptide crosslinked tetrapeptide (A2pm->D-ala) tetrapeptide corsslinked tetrapeptide (A2pm->D-ala)) (middle of chain) -> D-Alanine + Three disacharide linked murein units (tetrapeptide crosslinked tetrapeptide (A2pm->D-ala) & tetrapeptide corsslinked tetrapeptide (A2pm->D-ala)) (middle of chain) in the periplasm. Murein D,D-carboxypeptidase (murein5px4px4p) (periplasm) (EC 3.4.16.4), no gene assigned.